One subsystem of human (SysBioChalmers/EnzymeConstrained_humanModels), a genome-scale metabolic model of Homo sapiens: 10 reactions.

- NADP+ [cytosol] + NADPH [nucleus] <=> NADP+ [nucleus] + NADPH [cytosol]. HMR_9725, no gene assigned.
- 11-cis-retinol [cytosol] + 18-hydroxy-all-trans-retinoate [cytosol] + 18-hydroxy-all-trans-retinoate [endoplasmic reticulum] + 4-hydroxyvitamin A1 [cytosol] + 4-hydroxyvitamin A1 [endoplasmic reticulum] + 4-OH-13-cis-retinal [cytosol] + 4-OH-13-cis-retinal [endoplasmic reticulum] + 4-OH-retinal [cytosol] + 4-OH-retinal [endoplasmic reticulum] + 4-oxo-13-cis-retinoate [endoplasmic reticulum] + 4-oxo-9-cis-retinal [cytosol] + 4-oxo-9-cis-retinal [endoplasmic reticulum] + 4-oxo-9-cis-retinoyl-beta-glucuronide [cytosol] + 4-oxo-9-cis-retinoyl-beta-glucuronide [endoplasmic reticulum] + 4-oxo-all-trans-retinoate [cytosol] + 4-oxo-all-trans-retinoate [endoplasmic reticulum] + 4-oxoretinol [cytosol] + 5,8-epoxy-13-cis-retinoate [cytosol] + 9-cis-retinol [cytosol] + N-retinylidene-N-retinylethanolamine [cytosol] => vitamin A derivatives [cytosol]. vitaminA, no gene assigned.
- [protein]-N6-(lipoyl)lysine [cytosol] + biotin [cytosol] + CoA [cytosol] + cobamide-coenzyme [mitochondria] + cytochrome-C [mitochondria] + FADH2 [cytosol] + L-carnitine [cytosol] + NADH [cytosol] + NADPH [cytosol] + riboflavin [cytosol] + tetrahydrobiopterin [cytosol] + THF [cytosol] + ubiquinol [mitochondria] + 0.1 vitamin A derivatives [cytosol] + 0.1 vitamin D derivatives [cytosol] + 0.1 vitamin E derivatives [cytosol] => cofactors and vitamins [cytosol]. cofactors_vitamins, no gene assigned.
- alanine [cytosol] + arginine [cytosol] + asparagine [cytosol] + aspartate [cytosol] + cholesterol [cytosol] + cholesterol-ester pool [endoplasmic reticulum] + CL pool [cytosol] + cysteine [cytosol] + DNA [nucleus] + DNA-5-methylcytosine [nucleus] + glutamate [cytosol] + glutamine [cytosol] + glycine [cytosol] + histidine [cytosol] + isoleucine [cytosol] + leucine [cytosol] + lipid droplet [cytosol] + lysine [cytosol] + methionine [cytosol] + phenylalanine [cytosol] + phosphatidate-LD-TAG pool [cytosol] + PI pool [cytosol] + proline [cytosol] + RNA [cytosol] + serine [cytosol] + SM pool [cytosol] + threonine [cytosol] + tryptophan [cytosol] + tyrosine [cytosol] + valine [cytosol] + glycogen [cytosol] + cofactors and vitamins [cytosol] =>. biomass_components, no gene assigned.
- 24-oxo-1alpha,23,25-trihydroxyvitamin D3 [cytosol] + 24-oxo-1alpha,23,25-trihydroxyvitamin D3 [mitochondria] + 25-hydroxyvitamin D3-26,23-lactone [cytosol] + 25-hydroxyvitamin D3-26,23-lactone [mitochondria] => vitamin D derivatives [cytosol]. vitaminD, no gene assigned.
- 3-carboxy-alpha-chromanol + gamma-CEHC-glucuronide => vitamin E derivatives in the cytosol. vitaminE, no gene assigned.
- (1aalpha,2beta,3alpha,11calpha)-1a,2,3,11c-tetrahydro-6,11-dimethylbenzo[6,7]phenanthro[3,4-b]oxirene-2,3-diol + (1R)-hydroxy-(2R)-glutathionyl-1,2-dihydronaphthalene + (1S)-hydroxy-(2S)-glutathionyl-1,2-dihydronaphthalene + 1,2-dihydroxy-3,4-epoxy-1,2,3,4-tetrahydronaphthalene + 1,2-naphthoquinone + 1,4-naphthoquinone + 1-naphthylamine + 1-nitro-5,6-dihydroxy-dihydronaphthalene + 1-nitro-5-glutathionyl-6-hydroxy-5,6-dihydronaphthalene + 1-nitro-5-hydroxy-6-glutathionyl-5,6-dihydronaphthalene + 1-nitro-7-glutathionyl-8-hydroxy-7,8-dihydronaphthalene + 1-nitro-7-hydroxy-8-glutathionyl-7,8-dihydronaphthalene + 2,2-dichloro-1,1-ethanediol + 2,3-dihydro-2-S-glutathionyl-3-hydroxy bromobenzene + 2-bromophenol + 3,4-dihydro-3-hydroxy-4-S-glutathionyl bromobenzene + 3-succinoylpyridine + 4-(methylnitrosamino)-1-(1-oxido-3-pyridinyl)-1-butanone + 4-(methylnitrosamino)-1-(3-pyridyl)-1-butanol glucuronide + 4-(methylnitrosamino)-1-(3-pyridyl-N-oxide)-1-butanol + 4,5-dihydro-4-hydroxy-5-S-glutathionyl-benzo[a]pyrene + 4-bromo-3,5-cyclohexadiene-1,2-dione + 6-[2,3-dihydroxy-1-(hydroxymethyl)propyl]-1,2-dihydro-7-hydroxy-9-methoxy-cyclopenta[c][1]benzopyran-3,4-dione + 7,8-dihydro-7-hydroxy-8-S-glutathionyl-benzo[a]pyrene + 7-hydroxymethyl-12-methylbenz[a]anthracene sulfate + 9-hydroxybenzo[a]pyrene-4,5-oxide + aflatoxin B1-endo-8,9-epoxide + aflatoxin B1-exo-8,9-epoxide-GSH + aflatoxin M1-8,9-epoxide + aflatoxin Q1 + benzo[a]pyrene-7,8-dihydrodiol-9,10-oxide + dichloroacetate + gamma-hydroxy-3-pyridinebutanoate + 2 hydrobromic acid + hydrochloride + nitrogen + NNAL-N-glucuronide + N-nitrosomethanamine + S-(1,2-dichlorovinyl)glutathione + S-(2,2-dichloro-1-hydroxy)ethyl glutathione + S-(2-hydroxyethyl)glutathione + trans-5,6-dihydro-5,6-dihydroxy-7,12-dimethylbenz[a]anthracene + trichloroethanol glucuronide => in the cytosol. xenobiotics, no gene assigned.
- (11R)-HPETE [cytosol] + (13E)-11alpha-hydroxy-9,15-dioxoprost-13-enoate [cytosol] + (13E)-tetranor-16-carboxy-LTE4 [peroxisome] + (18R)-hydroxy-(5Z,8Z,11Z,14Z,16E)-eicosapentaenoic acid [cytosol] + 10,11-dihydro-12R-hydroxy-LTC4 [cytosol] + 10,11-dihydro-12R-hydroxy-LTC4 [mitochondria] + 10,11-dihydro-12R-hydroxy-LTC4 [peroxisome] + 10-HETE [cytosol] + 10-HETE [endoplasmic reticulum] + 10-hydroxy-octadec-(12Z)-enoate-9-beta-D-glucuronide [cytosol] + 10-hydroxy-octadec-(12Z)-enoate-9-beta-D-glucuronide [endoplasmic reticulum] + 11,12,15-THETA [cytosol] + 11,12-DHET [cytosol] + 11,12-dihydroxy-(5E,7E,9E,14Z)-eicosatetraenoate [cytosol] + 11,14,15-THETA [cytosol] + 11,15-cyclo-8,12,14-trihydroxy-(5Z,9E)-eicosadienoic acid [cytosol] + 11beta-hydroxyandrost-4-ene-3,17-dione [cytosol] + 11beta-hydroxyandrost-4-ene-3,17-dione [mitochondria] + 11beta-hydroxyandrost-4-ene-3,17-dione [endoplasmic reticulum] + 11-dehydro-thromboxane B2 [cytosol] + 11-HETE [cytosol] + 11-HpODE [cytosol] + 11-trans-LTE4 [cytosol] + 12(R)-HPETE [cytosol] + 12(S)-HHT [cytosol] + 12,20-diHETE [cytosol] + 12,20-diHETE [endoplasmic reticulum] + 12,20-dioxo-LTB4 [cytosol] + 12-epi-LTB4 [cytosol] + 12-hetre [cytosol] + 12-hydroperoxyeicosatetraenoate-glyceryl-ester [cytosol] + 12-hydroxy-13-O-D-glucuronoside-octadec-(9Z)-enoate [cytosol] + 12-hydroxy-13-O-D-glucuronoside-octadec-(9Z)-enoate [endoplasmic reticulum] + 12-hydroxy-arachidonate [endoplasmic reticulum] + 12-O-D-glucuronoside-13-hydroxyoctadec-(9Z)-enoate [cytosol] + 12-O-D-glucuronoside-13-hydroxyoctadec-(9Z)-enoate [endoplasmic reticulum] + 12-oxo-10,11-dihydro-20-COOH-LTB4 [cytosol] + 12-oxo-10,11-dihydro-20-COOH-LTB4 [endoplasmic reticulum] + 12-oxo-c-LTB3 [endoplasmic reticulum] + 12-oxoETE [cytosol] + 13(S)-HODE [cytosol] + 13,14-dihydro-15-keto-PGD2 [cytosol] + 13,14-dihydro-lipoxin A4 [cytosol] + 13-cis-retinoyl-beta-D-glucuronide [endoplasmic reticulum] + 13-HETE [cytosol] + 14,15-DHET [cytosol] + 14,15-EET [endoplasmic reticulum] + 15(S)-HEPE [cytosol] + 15(S)-HETrE [cytosol] + 15-deoxy-delta-12,14-PGD2 [cytosol] + 15-deoxy-delta-12,14-PGJ2 [cytosol] + 15-deoxy-PGD2 [cytosol] + 15-epi-lipoxin A4 [cytosol] + 15-epi-lipoxin A4 [peroxisome] + 15-epi-lipoxin A4 [endoplasmic reticulum] + 15-epi-lipoxin A5 [cytosol] + 15-epi-lipoxin A5 [peroxisome] + 15-epi-lipoxin A5 [endoplasmic reticulum] + 15-epi-lipoxin B4 [cytosol] + 15-epi-lipoxin B4 [peroxisome] + 15-epi-lipoxin B4 [endoplasmic reticulum] + 15-epi-lipoxin B5 [cytosol] + 15-epi-lipoxin B5 [peroxisome] + 15-epi-lipoxin B5 [endoplasmic reticulum] + 15-keto-prostaglandin F2alpha [cytosol] + 15-oxo-prostaglandin E2-glyceryl ester [cytosol] + 16(R)-HETE [cytosol] + 16,18-oxo-18-CoA-dinor-LTE4 [peroxisome] + 17-HETE [cytosol] + 18-COOH-LTB4 [mitochondria] + 18-COOH-LTE4 [peroxisome] + 18-HETE [cytosol] + 18-hydroxy-arachidonate [endoplasmic reticulum] + 19(S)-HETE [cytosol] + 20-hydroxy-5S-HETE [cytosol] + 20-hydroxy-LTB5 [cytosol] + 20-hydroxy-LTB5 [endoplasmic reticulum] + 20-OH-hepoxilin A3 [cytosol] + 20-OH-hepoxilin A3 [endoplasmic reticulum] + 20-trihydroxy-LTB4 [cytosol] + 3(S),10(R)-OH-octadeca-6-trans-4,12-cis-trienoate [mitochondria] + 3(S),10(R)-OH-octadeca-6-trans-4,12-cis-trienoate [peroxisome] + 5(S),6(S)-epoxy-15(R)-HEPE [nucleus] + 5(S)-HEPE [peroxisome] + 5(S)-HpEPE [nucleus] + 5,12,18R-TriHEPE [cytosol] + 5,12,20-TriHETE [cytosol] + 5,12-dihydroxy-(6E)-LTB5 [cytosol] + 5,15-DiHETE [cytosol] + 5,6-DHET [cytosol] + 5,6-EET [endoplasmic reticulum] + 5,6-epoxy-(8Z)-tetradecenoic acid [cytosol] + 5-oxo-12(R)-hydroxy-eicosa-(8E,10E,14Z)-trienoyl-CoA [cytosol] + 5-oxo-12(R)-hydroxy-eicosa-(8E,10E,14Z)-trienoyl-CoA [endoplasmic reticulum] + 5-oxo-12(S)-hydroxy-eicosa-(8E,10E,14Z)-trienoyl-CoA [cytosol] + 5-oxo-12(S)-hydroxy-eicosa-(8E,10E,14Z)-trienoyl-CoA [endoplasmic reticulum] + 6,7-dihydro-12-epi-LTB4 [cytosol] + 6,7-dihydro-12-epi-LTB4 [mitochondria] + 6,7-dihydro-12-epi-LTB4 [peroxisome] + 6,7-dihydro-LTB4 [cytosol] + 6,7-dihydro-LTB4 [mitochondria] + 6,7-dihydro-LTB4 [peroxisome] + 6,7-dihydro-LTB4 [endoplasmic reticulum] + 6-oxo-prostaglandin E1 [cytosol] + 6-oxo-prostaglandin F1alpha [endoplasmic reticulum] + 6-trans-12-epi-LTB4 [cytosol] + 6-trans-12-epi-LTB4 [mitochondria] + 6-trans-12-epi-LTB4 [peroxisome] + 6-trans-LTB4 [cytosol] + 6-trans-LTB4 [mitochondria] + 6-trans-LTB4 [peroxisome] + 7-HETE [cytosol] + 8(S)-HETE [cytosol] + 8,9-DHET [cytosol] + 8,9-EET [endoplasmic reticulum] + 8,9-epoxy-(5Z)-tetradecenoic acid [cytosol] + 8-HETE [cytosol] + 9-HETE [cytosol] + hepoxilin A3-c [cytosol] + hepoxilin A3-c [peroxisome] + leukotriene D5 [cytosol] + lipoxin A4 [nucleus] + lipoxin A4 [peroxisome] + lipoxin A4 [endoplasmic reticulum] + lipoxin B4 [peroxisome] + lipoxin B4 [endoplasmic reticulum] + malonic-dialdehyde [cytosol] + N-acetyl-LTE4 [cytosol] + N-acetyl-LTE4 [nucleus] + omega-carboxy-trinor-LTB4 [mitochondria] + omega-carboxy-trinor-LTB4 [peroxisome] + prostaglandin E2 [endoplasmic reticulum] + prostaglandin E3 [nucleus] + prostaglandin H1 [endoplasmic reticulum] + prostaglandin J2 [endoplasmic reticulum] + prostaglandin-PGB2-glyceryl ester [cytosol] + prostaglandin-PGE2-1-glyceryl ester [cytosol] + prostaglandin-PGE2-3-glyceryl ester [cytosol] + S-(11-hydroxy-9-deoxy-delta12-PGD2)-glutathione [cytosol] + S-(11-OH-9-deoxy-delta9,12-PGD2)-glutathione [cytosol] + S-(PGA1)-glutathione [cytosol] + S-(PGA2)-glutathione [cytosol] + S-(PGJ2)-glutathione [cytosol] + trioxilin A3 [cytosol] + trioxilin A3 [peroxisome] + trioxilin A3 [endoplasmic reticulum] + trioxilin B3 [cytosol] =>. arachidonates, no gene assigned.
- 16alpha-hydroxyestrone [cytosol] + 16alpha-hydroxyestrone [endoplasmic reticulum] + 19-hydroxytestosterone [endoplasmic reticulum] + 21-hydroxyallopregnanolone [cytosol] + 27alpha-hydroxy-7-dehydrocholesterol [cytosol] + 2-hydroxy-17beta-estradiol-1-S-glutathione [cytosol] + 2-hydroxy-17beta-estradiol-1-S-glutathione [mitochondria] + 2-hydroxy-17beta-estradiol-1-S-glutathione [peroxisome] + 2-hydroxy-17beta-estradiol-1-S-glutathione [endoplasmic reticulum] + 2-hydroxy-17beta-estradiol-4-S-glutathione [cytosol] + 2-hydroxy-17beta-estradiol-4-S-glutathione [mitochondria] + 2-hydroxy-17beta-estradiol-4-S-glutathione [peroxisome] + 2-hydroxy-17beta-estradiol-4-S-glutathione [endoplasmic reticulum] + 2-hydroxy-3-methoxy-17beta-estradiol [cytosol] + 2-hydroxy-3-methoxyestrone [cytosol] + 2-hydroxyestradiol-17beta [lysosome] + 2-hydroxyestradiol-17beta [endoplasmic reticulum] + 2-hydroxyestrone-1-S-glutathione [cytosol] + 2-hydroxyestrone-1-S-glutathione [mitochondria] + 2-hydroxyestrone-1-S-glutathione [peroxisome] + 2-hydroxyestrone-1-S-glutathione [endoplasmic reticulum] + 2-hydroxyestrone-4-S-glutathione [cytosol] + 2-hydroxyestrone-4-S-glutathione [mitochondria] + 2-hydroxyestrone-4-S-glutathione [peroxisome] + 2-hydroxyestrone-4-S-glutathione [endoplasmic reticulum] + 2-methoxyestradiol-17beta [cytosol] + 2-methoxyestrone [cytosol] + 2-methoxyestrone [endoplasmic reticulum] + 3alpha,7alpha,12alpha,25-tetrahydroxy-5beta-cholestane-24-one [endoplasmic reticulum] + 3alpha-hydroxy-5alpha-pregnan-20-one [cytosol] + 3-monoiodo-L-thyronine [endoplasmic reticulum] + 3-O-methyldopa [cytosol] + 4-(2-amino-3-hydroxyphenyl)-4-oxobutanoic acid-O-glucoside [cytosol] + 4-(methylnitrosamino)-1-(1-oxido-3-pyridinyl)-1-butanone [cytosol] + 4,6,7-trihydroxy-1,2,3,4-tetrahydroisoquinoline [cytosol] + 4,6-dihydroxyquinoline [cytosol] + 4,8-dihydroxyquinoline [cytosol] + 4-hydroxy-17beta-estradiol-2-S-glutathione [cytosol] + 4-hydroxy-17beta-estradiol-2-S-glutathione [mitochondria] + 4-hydroxy-17beta-estradiol-2-S-glutathione [peroxisome] + 4-hydroxy-17beta-estradiol-2-S-glutathione [endoplasmic reticulum] + 4-hydroxy-2-nonenal [cytosol] + 4-hydroxyestrone-2-S-glutathione [cytosol] + 4-hydroxyestrone-2-S-glutathione [mitochondria] + 4-hydroxyestrone-2-S-glutathione [peroxisome] + 4-hydroxyestrone-2-S-glutathione [endoplasmic reticulum] + 4-methoxy-17beta-estradiol [cytosol] + 4-methoxyestrone [cytosol] + estrone-2,3-semiquinone [endoplasmic reticulum] + estrone-3,4-semiquinone [endoplasmic reticulum] + methaneselenol [cytosol] =>. steroids, no gene assigned.
- 1,2-dehydrosalsolinol [cytosol] + 1,2-D-glucosyl-5-D-(galactosyloxy)-L-lysine-procollagen [cytosol] + 1-alkenyl-2-acylglycerol [cytosol] + 1D-myo-inositol-3,4,5,6-tetrakisphosphate [cytosol] + 1-lysolecithin pool [cytosol] + 1-pyrroline-2-carboxylate [cytosol] + 2-trans,6-trans-farnesal [cytosol] + 3-(methylthio)propionic acid [cytosol] + 3,3,5-triiodo-L-thyronine-beta-D-glucuronoside [cytosol] + 3,3,5-triiodo-L-thyronine-beta-D-glucuronoside [endoplasmic reticulum] + 3,4-dihydroxymandelate [cytosol] + 3,5,3,5-tetraiodo-L-thyronine-beta-D-glucuronoside [cytosol] + 3,5,3,5-tetraiodo-L-thyronine-beta-D-glucuronoside [endoplasmic reticulum] + 3,5-dihydroxy-3,4-dihydro-1,4-benzothiazine [cytosol] + 4-acetamidobutanoate [cytosol] + 5,6-indolequinone-2-carboxylate [cytosol] + 5,9,11-trihydroxyprosta-(6E,14Z)-dien-1-oate [cytosol] + 5,9-cyclo-6,8,12-trihydroxy-(10E,14Z)-eicosadienoic acid [cytosol] + 5-amino-2-oxopentanoic acid [peroxisome] + 5-guanidino-2-oxopentanoate [peroxisome] + 5-methoxyindoleacetate [cytosol] + 5-S-glutathionyl-aminochrome reduced [cytosol] + 6-pyruvoyltetrahydropterin [nucleus] + 7alpha,25-dihydroxy-4-cholesten-3-one [endoplasmic reticulum] + 7alpha-hydroxy-3-oxo-4-cholestenoic acid [mitochondria] + 9,11,15-trihydroxyprosta-(5Z,13E)-dien-1-oate [cytosol] + acetamidopropanal [cytosol] + acetamidopropanal [peroxisome] + adenylated molybdopterin [cytosol] + azelaic acid [cytosol] + dTDP-6-deoxy-L-mannose [cytosol] + GQ1c [cytosol] + imidazole-4-acetate [cytosol] + imidazole-4-acetate [mitochondria] + methyl-indole-3-acetate [cytosol] + mitoACP [mitochondria] + N,N-dimethylindoliumolate [cytosol] + N-acetyl-5-methoxykynuramine [cytosol] + nitryl-chloride [cytosol] + PAP [lysosome] + peptide sans lysine [endoplasmic reticulum] + peroxynitrite [cytosol] + phytosphingosine [cytosol] + S-[2-carboxy-1-(1H-imidazol-4-yl)ethyl]-3-thiolactate [cytosol] + selenohomocysteine [cytosol] + selenomethionine-se-oxide [cytosol] + spermidine dialdehyde [cytosol] + spermidine dialdehyde [peroxisome] + spermidine dialdehyde [extracellular] + spermine dialdehyde [cytosol] + spermine dialdehyde [peroxisome] + taurodeoxycholate [cytosol] + taurodeoxycholate [peroxisome] + UDP-xylose [Golgi apparatus] + ureidoglycolate [cytosol] =>. others, no gene assigned.

Subsystem: Artificial reactions